One subsystem of AGORA2 Bacillus cereus HuA2 3, a genome-scale metabolic model of Bacillus cereus HuA2 3, version 2.01: 38 reactions and 77 genes.

- 2-Hydroxy-3-keto-5-methylthiopentenyl-1-phosphate -> 2,3-diketo-5-methylthio-1-phosphopentane in the cytosol. 2-Hydroxy-3-keto-5-methylthiopentenyl-1-phosphate isomerase (EC 5.3.2.5), encoded by IG5_RS24320 or WP_016091317.1.
- 2,3-diketo-5-methylthio-1-phosphopentane + H2O -> 1,2-Dihydroxy-5-(Methylthio)Pent-1-En-3-One + H+ + phosphate in the cytosol. Acireductone Synthase (Homo Sapiens), encoded by WP_000027454.1 or IG5_RS24325.
- 1,2-Dihydroxy-5-(Methylthio)Pent-1-En-3-One + O2 -> 2-keto-4-methylthiobutyrate + Formate + H+ in the cytosol. Acireductone Dixoygenase 1 (Homo Sapiens), encoded by IG5_RS24335.
- 2-keto-4-methylthiobutyrate + L-glutamate -> 2-Oxoglutarate + L-methionine in the cytosol. 2-keto-4-methylthiobutyrate transamination (EC 2.6.1.5, 2.6.1.57), encoded by IG5_RS24315.
- ATP + H2O + L-methionine -> S-Adenosyl-L-methionine + phosphate + Diphosphate in the cytosol. Methionine Adenosyltransferase (EC 2.5.1.6), encoded by IG5_RS27930.
- 5 Methyltetrahydropteroyltri L glutamate + S-Adenosyl-L-homocysteine + H+ <-> S-Adenosyl-L-methionine + Tetrahydropteroyltri L glutamate in the cytosol. Methyltransferase (EC 2.1.1.-), encoded by IG5_RS24140.
- S-Adenosyl-L-methionine + DNA cytosine -> S-Adenosyl-L-homocysteine + DNA 5-methylcytosine + H+ in the cytosol. S-Adenosyl-L-methionine DNA cytosine-5--methyltransferase, encoded by IG5_RS25995.
- S-Adenosyl-L-homocysteine + H2O <-> Adenosine + L-homocysteine in the cytosol. Adenosylhomocysteinase (EC 3.3.1.1), encoded by WP_001001101.1 or IG5_RS00890 or WP_000806314.1 or IG5_RS25425 or WP_001007270.1 or IG5_RS04285 or WP_000816780.1 or WP_000709520.1 or IG5_RS18705 or IG5_RS12225 or WP_000798728.1 or WP_016090731.1 or IG5_RS18710.
- O-Acetyl-L-homoserine + Reduced thioredoxin + thiosulfate(2-) <-> Acetate + H+ + L-homocysteine + Sulfite + Oxidized thioredoxin in the cytosol. O-Acetyl-L-homoserine acetate-lyase (EC 2.5.1.49), encoded by IG5_RS25410 or IG5_RS02325.
- O-Acetyl-L-serine + Reduced thioredoxin + thiosulfate(2-) <-> Acetate + L-cysteine + H+ + Sulfite + Oxidized thioredoxin in the cytosol. cysteine synthase (Thiosulfate) (EC 2.5.1.47), encoded by IG5_RS18595 or IG5_RS13090 or WP_000636772.1 or IG5_RS03095 or WP_001103866.1.
- L-cysteine + H2O -> Hydrogen sulfide + Ammonium + Pyruvate in the cytosol. Cysteine Desulfhydrase (EC 4.4.1.1), encoded by IG5_RS25980 or (IG5_RS25415 or WP_001201921.1 or WP_000122270.1 or WP_001175860.1 or IG5_RS00060).
- O-Acetyl-L-homoserine + Hydrogen sulfide -> Acetate + H+ + L-homocysteine in the cytosol. O-acetylhomoserine (thiol)-lyase (EC 2.5.1.49), encoded by 1053202.3.477.peg.
- L-homocysteine + L-serine -> L-cystathionine + H2O in the cytosol. Cystathionine Beta-Synthase (EC 4.2.1.22), encoded by 1053202.3.2639_5.peg or 1053202.3.3777_5.peg or 1053202.3.5298_8.peg or 1053202.3.625_5.peg.
- L-cystathionine + H2O -> 2-Oxobutanoate + L-cysteine + Ammonium in the cytosol. Cystathionine G-Lyase (EC 4.4.1.1), encoded by IG5_RS25980.
- O-Acetyl-L-homoserine + L-cysteine -> Acetate + L-cystathionine + H+ in the cytosol. O-Acetyl-L-homoserine succinate-lyase (adding cysteine) (EC 2.5.1.48), encoded by 1053202.3.5182.peg.
- L-cystathionine + H2O -> L-homocysteine + Ammonium + Pyruvate in the cytosol. cystathionine b-lyase (EC 4.4.1.8), encoded by 1053202.3.5183_18.peg.
- 5-Methyltetrahydrofolate + L-homocysteine -> H+ + L-methionine + 5,6,7,8-Tetrahydrofolate in the cytosol. Methionine Synthase (EC 2.1.1.13), encoded by 1053202.3.5180.peg.
- H2O + L-methionine -> 2-Oxobutanoate + Methanethiol + Ammonium in the cytosol. methionine g lyase (EC 4.4.1.11), encoded by WP_001046631.1.
- L-methionine <-> 2-Aminobut-2-enoate + Methanethiol in the cytosol. L-methionine methanethiol-lyase, encoded by WP_001046631.1.
- L-Methionine Sulfoxide + Reduced thioredoxin <-> H2O + L-methionine + Oxidized thioredoxin in the cytosol. L-methionine-S-oxide reductase, reversible (EC 1.8.4.13, 1.8.4.14), encoded by IG5_RS02480 or IG5_RS13140.
- 5 Methyltetrahydropteroyltri L glutamate + L-homocysteine -> L-methionine + Tetrahydropteroyltri L glutamate in the cytosol. 5 methyltetrahydropteroyltriglutamate homocysteine S methyltransferase (EC 2.1.1.14), encoded by 1053202.3.4922_18.peg.
- 3-Sulfolactate <-> H+ + Pyruvate + Sulfite in the cytosol. 3-sulfolactate bisulfite-lyase, encoded by IG5_RS08605 or IG5_RS19780 or IG5_RS01400.
- 3-mercaptopyruvate + Sulfite -> Pyruvate + thiosulfate(2-) in the cytosol. 3-Mercaptopyruvate:Cyanide Sulfurtransferase (EC 2.8.1.2), encoded by IG5_RS24715.
- L-cysteine + O-Succinyl-L-homoserine <-> L-cystathionine + H+ + Succinate in the cytosol. O-succinylhomoserine lyase reversible (EC 4.2.99.9), encoded by WP_000103907.1 or IG5_RS25410.
- O-Acetyl-L-serine + Hydrogen sulfide -> Acetate + L-cysteine + H+ in the cytosol. cysteine synthase (EC 2.5.1.47), encoded by 1053202.3.2639_5.peg or 1053202.3.3777_5.peg or 1053202.3.5298_8.peg or 1053202.3.625_5.peg.
- Hydrogen sulfide + O-Succinyl-L-homoserine -> H+ + L-homocysteine + Succinate in the cytosol. O-succinylhomoserine lyase (H2S), irreversible (EC 4.2.99.9), encoded by IG5_RS02325.
- S-Adenosyl-L-homocysteine + H2O <-> Adenine + S-Ribosyl-L-homocysteine in the cytosol. S-adenosylhomocysteine nucleosidase reversible (EC 3.2.2.9), encoded by (IG5_RS25990 or WP_000215738.1 or IG5_RS18255 or IG5_RS13210 or IG5_RS16670) and (IG5_RS13210 or IG5_RS16670 or IG5_RS25990 or IG5_RS18255 or WP_000742447.1).
- S-Ribosyl-L-homocysteine -> 4,5-dihydroxy-2,3-pentanedione + L-homocysteine in the cytosol. S-ribosylhomocysteine cleavage enzyme (EC 4.4.1.21), encoded by WP_001141371.1 or IG5_RS28060.
- S-Adenosyl-L-methionine + (S)-Corytuberine <-> S-Adenosyl-L-homocysteine + Magnoflorine in the cytosol. S-adenosyl-L-methionine:(S)-corytuberine N-methyltransferase, encoded by IG5_RS10325 or WP_000428841.1.
- 3 S-Adenosyl-L-methionine <-> 3 5-Methylthioadenosine + 4 H+ + Nicotianamine in the cytosol. S-adenosyl-L-methionine:S-adenosyl-L-methionine 3-amino-3-carboxypropyltransferase, encoded by IG5_RS03095 or WP_001103866.1 or WP_000636772.1 or IG5_RS18595 or IG5_RS13090.
- Acetyl-CoA + L-homoserine <-> O-Acetyl-L-homoserine + CoA in the cytosol. homoserine O-trans-acetylase (EC 2.3.1.31), encoded by 1053202.3.5657.peg.
- L-homoserine + Succinyl-CoA -> CoA + O-Succinyl-L-homoserine in the cytosol. homoserine O-succinyltransferase (EC 2.3.1.46), encoded by 1053202.3.476.peg.
- H2O + O-Succinyl-L-homoserine -> 2-Oxobutanoate + H+ + Ammonium + Succinate in the cytosol. O-succinylhomoserine lyase (elimination), encoded by IG5_RS25410 or WP_000103907.1.
- 3-Mercaptolactate + NAD+ <-> H+ + 3-mercaptopyruvate + NADH in the cytosol. 3-Mercaptolactate:NAD+ Oxidoreductase (EC 1.1.1.27), encoded by IG5_RS13645 or WP_000715347.1 or WP_000715319.1 or WP_000828231.1 or IG5_RS00490 or IG5_RS28450.
- hydrogen cyanide + 3-mercaptopyruvate -> H+ + Pyruvate + thiocyanate in the cytosol. 3-Mercaptopyruvate Sulfurtransferase (EC 2.8.1.2), encoded by IG5_RS24715.
- Phosphoadenosine phosphosulfate + Reduced thioredoxin -> 2 H+ + adenosine 3,5-bismonophosphate(4-) + Sulfite + Oxidized thioredoxin in the cytosol. RE3009C, encoded by IG5_RS11420 and IG5_RS11420.
- Acetyl-CoA + L-serine -> O-Acetyl-L-serine + CoA in the cytosol. Serine acetyltransferase (EC 2.3.1.30), encoded by 1053202.3.4899_3.peg or 1053202.3.646_1.peg.
- L-serine -> Ammonium + Pyruvate in the cytosol. L-Serine Ammonia-Lyase Ec:4.3.1.17, encoded by (IG5_RS13455 or IG5_RS24825) and (IG5_RS13450 or IG5_RS24830).

Subsystem: Methionine and cysteine metabolism